Cardiolipin Biosynthesis CL(14:0/18:1(9Z)/20:2(11Z,14Z)/18:2(9Z,12Z)) (SMP0630080)

Organism: Rattus norvegicus
Category: Metabolite Pathway / Metabolic
Propagated by homology from SMP0200948

Summary:
Cardiolipin (CL) is an important component of the inner mitochondrial membrane where it constitutes about 20% of the total lipid composition. It is essential for the optimal function of numerous enzymes that are involved in mitochondrial energy metabolism (Wikipedia). Cardiolipin biosynthesis occurs mainly in the mitochondria, but there also exists an alternative synthesis route for CDP-diacylglycerol that takes place in the endoplasmic reticulum. This second route may supplement this pathway. All membrane-localized enzymes are coloured dark green in the image. First, dihydroxyacetone phosphate (or glycerone phosphate) from glycolysis is used by the cytosolic enzyme glycerol-3-phosphate dehydrogenase [NAD(+)] to synthesize sn-glycerol 3-phosphate. Second, the mitochondrial outer membrane enzyme glycerol-3-phosphate acyltransferase esterifies an acyl-group to the sn-1 position of sn-glycerol 3-phosphate to form 1-acyl-sn-glycerol 3-phosphate (lysophosphatidic acid or LPA). Third, the enzyme 1-acyl-sn-glycerol-3-phosphate acyltransferase converts LPA into phosphatidic acid (PA or 1,2-diacyl-sn-glycerol 3-phosphate) by esterifying an acyl-group to the sn-2 position of the glycerol backbone. PA is then transferred to the inner mitochondrial membrane to continue cardiolipin synthesis. Fourth, magnesium-dependent phosphatidate cytidylyltransferase catalyzes the conversion of PA into CDP-diacylglycerol. Fifth, CDP-diacylglycerol--glycerol-3-phosphate 3-phosphatidyltransferase synthesizes phosphatidylglycerophosphate (PGP). Sixth, phosphatidylglycerophosphatase and protein-tyrosine phosphatase dephosphorylates PGP to form phosphatidylglycerol (PG). Last, cardiolipin synthase catalyzes the synthesis of cardiolipin by transferring a phosphatidyl group from a second CDP-diacylglycerol to PG. It requires a divalent metal cation cofactor.

References:
PMID 15057822, PMID 22673903, PMID 15489334, PMID 15632090